reduced_model_S10 (LewisLabUCSD/iCHO3K): GLYOXYLATE AND DICARBOXYLATE METABOLISM
Organism: an organism or community that the file does not name
10 reactions and 30 genes.

1. glyoxylate oxidase (GLXO1)
   h2o + NAD+ + glyoxylate → 2 H+ + NADH + oxalate  (cytosol)
   Genes: Ldha or Ldhb or Uevld or LOC100751672

2. Glycolate dehydrogenase (NADP), mitochondrial (GLYCLTDym), EC 1.1.1.79
   glyoxylate + H+ + NADPH → NADP+ + glycolate c2h3o3  (mitochondrion)

3. hydroxypyruvate decarboxylase, mitochondria (HPYRDCm), EC 4.1.1.40
   H+ + hydroxypyruvate → co2 + glycolaldehyde  (mitochondrion)

4. Glycolaldehyde dehydrogenase, mitochondrial (GCALDDm), EC 1.2.1.21
   h2o + NAD+ + glycolaldehyde → 2 H+ + NADH + glycolate c2h3o3  (mitochondrion)
   Genes: Aldh7a1 or Aldh1b1 or Aldh2 or Aldh4a1 or Aldh5a1 or Aldh6a1

5. hydroxypyruvate reductase (NADH) (HPYRR2x)
   H+ + NADH + hydroxypyruvate → NAD+ + (s)-glycerate  (cytosol)
   Genes: Grhpr or Ldhb or Ldha or LOC100770821

6. hydroxypyruvate reductase (NADH) (HPYRRx), EC 1.1.1.26, 1.1.1.29, 1.1.1.81
   H+ + NADH + hydroxypyruvate → NAD+ + d-glycerate  (cytosol)
   Genes: Grhpr or Ldhb or Ldha or LOC100770821

7. glycerate kinase (GLYCK2), EC 2.7.1.165, 2.7.1.31
   atp c10h12n5o13p3 + d-glycerate → H+ + adp c10h12n5o10p2 + d-glycerate 2-phosphate  (cytosol)
   Genes: Glyctk

8. ketohexokinase (D-xylulose) (KHK2)
   atp c10h12n5o13p3 + d-xylulose → H+ + adp c10h12n5o10p2 + d-xylulose 1-phosphate  (cytosol)
   Genes: Khk

9. D-Fructose 1-phosphate D-glyceraldehyde-3-phosphate-lyase (FBA4), EC 4.1.2.19
   d-xylulose 1-phosphate ⇌ dihydroxyacetone phosphate + glycolaldehyde  (cytosol)
   Genes: Aldoa or Aldoc or Aldob or LOC100753853

10. Glycolaldehyde dehydrogenase (GCALDD), EC 1.2.1.21
   h2o + NAD+ + glycolaldehyde → 2 H+ + NADH + glycolate c2h3o3  (cytosol)
   Genes: Aldh1a3 or LOC100755596 or LOC100761706 or LOC100768654 or LOC100757658 or LOC100757371 or LOC100768367 or Aldh7a1 or Aldh9a1 or Aldh3b2 or Aldh1a2 or LOC100756470 or Aldh8a1

Genes: Aldoa, Aldoc, Aldob, LOC100753853, Aldh1a3, LOC100755596, LOC100761706, LOC100768654, LOC100757658, LOC100757371, LOC100768367, Aldh7a1, Aldh9a1, Aldh3b2, Aldh1a2, LOC100756470, Aldh8a1, Aldh1b1, Aldh2, Aldh4a1, Aldh5a1, Aldh6a1, Ldha, Ldhb, Uevld, LOC100751672, Glyctk, Grhpr, LOC100770821, Khk